One subsystem of Rectum.out.p_ctg.gfa.seq.fa.len.linear.fa.bin.313 (ParkinsonLab/ChickenGIT_modeling), a genome-scale metabolic model of an organism or community that the file does not name: 11 reactions and 2 genes.

- Phosphate + Adenosine <-> Adenine + Ribose 1-phosphate in the cytosol. Adenosine:phosphate alpha-D-ribosyltransferase (EC 2.4.2.1), encoded by Rectum_out_p_ctg_gfa_seq_fa_len_linear_f_400094_399384.
- Phosphate + Deoxyadenosine <-> Adenine + deoxyribose-1-phosphate in the cytosol. Deoxyadenosine:orthophosphate ribosyltransferase (EC 2.4.2.1), encoded by Rectum_out_p_ctg_gfa_seq_fa_len_linear_f_400094_399384.
- Phosphate + Deoxyguanosine <-> Guanine + deoxyribose-1-phosphate in the cytosol. Deoxyguanosine:orthophosphate ribosyltransferase (EC 2.4.2.2, 2.4.2.4), encoded by Rectum_out_p_ctg_gfa_seq_fa_len_linear_f_1551614_1550421 or Rectum_out_p_ctg_gfa_seq_fa_len_linear_f_400094_399384.
- Phosphate + Guanosine <-> Ribose 1-phosphate + Guanine in the cytosol. guanosine:phosphate alpha-D-ribosyltransferase (EC 2.4.2.1), encoded by Rectum_out_p_ctg_gfa_seq_fa_len_linear_f_400094_399384.
- Phosphate + Inosine <-> Ribose 1-phosphate + HYXN in the cytosol. inosine:phosphate alpha-D-ribosyltransferase (EC 2.4.2.1), encoded by Rectum_out_p_ctg_gfa_seq_fa_len_linear_f_400094_399384.
- Phosphate + Deoxyinosine <-> HYXN + deoxyribose-1-phosphate in the cytosol. Deoxyinosine:orthophosphate ribosyltransferase (EC 2.4.2.2, 2.4.2.4), encoded by Rectum_out_p_ctg_gfa_seq_fa_len_linear_f_1551614_1550421 or Rectum_out_p_ctg_gfa_seq_fa_len_linear_f_400094_399384.
- Phosphate + Deoxyuridine <-> Uracil + deoxyribose-1-phosphate in the cytosol. deoxyuridine:orthophosphate 2-deoxy-D-ribosyltransferase (EC 2.4.2.2, 2.4.2.4), encoded by Rectum_out_p_ctg_gfa_seq_fa_len_linear_f_1551614_1550421 or Rectum_out_p_ctg_gfa_seq_fa_len_linear_f_400094_399384.
- Phosphate + Nebularine <-> Ribose 1-phosphate + Purine in the cytosol. purine-nucleoside:phosphate ribosyltransferase (EC 2.4.2.1), encoded by Rectum_out_p_ctg_gfa_seq_fa_len_linear_f_400094_399384.
- Phosphate + N-Ribosylnicotinamide -> H+ + Ribose 1-phosphate + Nicotinamide in the cytosol. N-Ribosylnicotinamide:orthophosphate ribosyltransferase (EC 2.4.2.1), encoded by Rectum_out_p_ctg_gfa_seq_fa_len_linear_f_400094_399384.
- Phosphate + Nicotinate D-ribonucleoside -> H+ + Ribose 1-phosphate + Niacin in the cytosol. Nicotinate D-ribonucleoside:orthophosphate ribosyltransferase (EC 2.4.2.1), encoded by Rectum_out_p_ctg_gfa_seq_fa_len_linear_f_400094_399384.
- Phosphate + Xanthosine -> Ribose 1-phosphate + XAN in the cytosol. Xanthosine:orthophosphate ribosyltransferase (EC 2.4.2.1), encoded by Rectum_out_p_ctg_gfa_seq_fa_len_linear_f_400094_399384.

Genes: Rectum_out_p_ctg_gfa_seq_fa_len_linear_f_400094_399384, Rectum_out_p_ctg_gfa_seq_fa_len_linear_f_1551614_1550421

Subsystem: fluoroacetate and fluorothreonine biosynthesis